Water-water cycle in an organism or community that the file does not name (part 16 of 57)
Subsystem of Model Exported from COBRA Toolbox (emilpaulitz/PCM), a genome-scale metabolic model of an organism or community that the file does not name. It holds 1323 reactions and 61 genes.

reaction | equation | compartment | EC | gene rule | PMID
photosystem II | 2 H2O, water [chloroplast] + 4 H+, proton [chloroplast] + 4 Photon [chloroplast] + 2 Plastoquinone-9 [chloroplast] + 0.00847227 prot_G00279 [chloroplast] + 0.0043989 prot_G00287 [chloroplast] + 0.00585607 prot_G00307 [chloroplast] + 0.00411388 prot_G00566 [chloroplast] + 0.00354605 prot_G00567 [chloroplast] + 0.00863284 prot_G00585 [chloroplast] + 0.00334461 prot_G00915 [chloroplast] + 0.00721216 prot_G01119 [chloroplast] + 0.0106272 prot_G01304 [chloroplast] + 0.0170967 prot_G01597 [chloroplast] + 0.0118793 prot_G01641 [chloroplast] + 0.00340117 prot_G01676 [chloroplast] + 0.00884852 prot_G01678 [chloroplast] + 0.0266649 prot_G01705 [chloroplast] + 0.00342562 prot_P56779 [chloroplast] + 0.00150243 prot_P56781 [chloroplast] + 0.0025454 prot_P56782 [chloroplast] + 0.00239724 prot_P56790 [chloroplast] + 0.00163125 prot_P60129 [chloroplast] + 0.00139477 prot_P61839 [chloroplast] + 0.00161446 prot_P62095 [chloroplast] + 0.00152104 prot_P62100 [chloroplast] + 0.00138054 prot_P62109 [chloroplast] + 0.00172321 prot_P62113 [chloroplast] → O2, oxygen [chloroplast] + 4 H+, proton [thylakoidLumen] + 2 Plastoquinol-9 [chloroplast] | several | 1.10.3.9 | ATTaz_0_CG10050 and ATTaz_0_CG10250 and ATTaz_0_CG10360 and ATTaz_0_CG10560 and ATTaz_0_CG10860 and ATTaz_0_1G42060 and ATTaz_0_1G59500 and ATTaz_0_1G70150 and ATTaz_0_2G13910 and ATTaz_0_2G29660 and ATTaz_0_2G29860 and ATTaz_0_3G30370 and ATTaz_0_4G28460 and ATTaz_0_5G64940 and AtCg00070 and AtCg00080 and AtCg00220 and AtCg00300 and AtCg00550 and AtCg00560 and AtCg00570 and AtCg00580 and AtCg00690 and AtCg00700 | -
photosystem II | 2 H2O, water [chloroplast] + 4 H+, proton [chloroplast] + 4 Photon [chloroplast] + 2 Plastoquinone-9 [chloroplast] + 0.00847227 prot_G00279 [chloroplast] + 0.0043989 prot_G00287 [chloroplast] + 0.00585607 prot_G00307 [chloroplast] + 0.00411388 prot_G00566 [chloroplast] + 0.00354605 prot_G00567 [chloroplast] + 0.00863284 prot_G00585 [chloroplast] + 0.00334461 prot_G00915 [chloroplast] + 0.00721216 prot_G01119 [chloroplast] + 0.0106272 prot_G01304 [chloroplast] + 0.0170967 prot_G01589 [chloroplast] + 0.00340117 prot_G01624 [chloroplast] + 0.011025 prot_G01648 [chloroplast] + 0.00884852 prot_G01678 [chloroplast] + 0.0266649 prot_G01705 [chloroplast] + 0.00342562 prot_P56779 [chloroplast] + 0.00150243 prot_P56781 [chloroplast] + 0.0025454 prot_P56782 [chloroplast] + 0.00239724 prot_P56790 [chloroplast] + 0.00163125 prot_P60129 [chloroplast] + 0.00139477 prot_P61839 [chloroplast] + 0.00161446 prot_P62095 [chloroplast] + 0.00152104 prot_P62100 [chloroplast] + 0.00138054 prot_P62109 [chloroplast] + 0.00172321 prot_P62113 [chloroplast] → O2, oxygen [chloroplast] + 4 H+, proton [thylakoidLumen] + 2 Plastoquinol-9 [chloroplast] | several | 1.10.3.9 | ATTaz_0_CG10190 and ATTaz_0_CG10250 and ATTaz_0_CG10360 and ATTaz_0_CG10570 and ATTaz_0_CG10700 and ATTaz_0_1G42060 and ATTaz_0_1G59500 and ATTaz_0_1G70150 and ATTaz_0_2G13910 and ATTaz_0_2G29660 and ATTaz_0_2G29860 and ATTaz_0_3G30370 and ATTaz_0_4G28460 and ATTaz_0_5G64940 and AtCg00070 and AtCg00080 and AtCg00220 and AtCg00300 and AtCg00550 and AtCg00560 and AtCg00570 and AtCg00580 and AtCg00690 and AtCg00700 | -
photosystem II | 2 H2O, water [chloroplast] + 4 H+, proton [chloroplast] + 4 Photon [chloroplast] + 2 Plastoquinone-9 [chloroplast] + 0.00847227 prot_G00279 [chloroplast] + 0.0043989 prot_G00287 [chloroplast] + 0.00585607 prot_G00307 [chloroplast] + 0.00411388 prot_G00566 [chloroplast] + 0.00354605 prot_G00567 [chloroplast] + 0.00863284 prot_G00585 [chloroplast] + 0.00334461 prot_G00915 [chloroplast] + 0.00721216 prot_G01119 [chloroplast] + 0.0106272 prot_G01304 [chloroplast] + 0.0170967 prot_G01597 [chloroplast] + 0.00340117 prot_G01626 [chloroplast] + 0.011025 prot_G01648 [chloroplast] + 0.00884852 prot_G01678 [chloroplast] + 0.0266649 prot_G01705 [chloroplast] + 0.00342562 prot_P56779 [chloroplast] + 0.00150243 prot_P56781 [chloroplast] + 0.0025454 prot_P56782 [chloroplast] + 0.00239724 prot_P56790 [chloroplast] + 0.00163125 prot_P60129 [chloroplast] + 0.00139477 prot_P61839 [chloroplast] + 0.00161446 prot_P62095 [chloroplast] + 0.00152104 prot_P62100 [chloroplast] + 0.00138054 prot_P62109 [chloroplast] + 0.00172321 prot_P62113 [chloroplast] → O2, oxygen [chloroplast] + 4 H+, proton [thylakoidLumen] + 2 Plastoquinol-9 [chloroplast] | several | 1.10.3.9 | ATTaz_0_CG10190 and ATTaz_0_CG10250 and ATTaz_0_CG10360 and ATTaz_0_CG10560 and ATTaz_0_CG10710 and ATTaz_0_1G42060 and ATTaz_0_1G59500 and ATTaz_0_1G70150 and ATTaz_0_2G13910 and ATTaz_0_2G29660 and ATTaz_0_2G29860 and ATTaz_0_3G30370 and ATTaz_0_4G28460 and ATTaz_0_5G64940 and AtCg00070 and AtCg00080 and AtCg00220 and AtCg00300 and AtCg00550 and AtCg00560 and AtCg00570 and AtCg00580 and AtCg00690 and AtCg00700 | -
photosystem II | 2 H2O, water [chloroplast] + 4 H+, proton [chloroplast] + 4 Photon [chloroplast] + 2 Plastoquinone-9 [chloroplast] + 0.00847227 prot_G00279 [chloroplast] + 0.0043989 prot_G00287 [chloroplast] + 0.00585607 prot_G00307 [chloroplast] + 0.00411388 prot_G00566 [chloroplast] + 0.00354605 prot_G00567 [chloroplast] + 0.00863284 prot_G00585 [chloroplast] + 0.00334461 prot_G00915 [chloroplast] + 0.00721216 prot_G01119 [chloroplast] + 0.0106272 prot_G01304 [chloroplast] + 0.0170967 prot_G01589 [chloroplast] + 0.00340117 prot_G01626 [chloroplast] + 0.0118793 prot_G01641 [chloroplast] + 0.00884852 prot_G01678 [chloroplast] + 0.0266649 prot_G01705 [chloroplast] + 0.00342562 prot_P56779 [chloroplast] + 0.00150243 prot_P56781 [chloroplast] + 0.0025454 prot_P56782 [chloroplast] + 0.00239724 prot_P56790 [chloroplast] + 0.00163125 prot_P60129 [chloroplast] + 0.00139477 prot_P61839 [chloroplast] + 0.00161446 prot_P62095 [chloroplast] + 0.00152104 prot_P62100 [chloroplast] + 0.00138054 prot_P62109 [chloroplast] + 0.00172321 prot_P62113 [chloroplast] → O2, oxygen [chloroplast] + 4 H+, proton [thylakoidLumen] + 2 Plastoquinol-9 [chloroplast] | several | 1.10.3.9 | ATTaz_0_CG10050 and ATTaz_0_CG10250 and ATTaz_0_CG10360 and ATTaz_0_CG10700 and ATTaz_0_CG10710 and ATTaz_0_1G42060 and ATTaz_0_1G59500 and ATTaz_0_1G70150 and ATTaz_0_2G13910 and ATTaz_0_2G29660 and ATTaz_0_2G29860 and ATTaz_0_3G30370 and ATTaz_0_4G28460 and ATTaz_0_5G64940 and AtCg00070 and AtCg00080 and AtCg00220 and AtCg00300 and AtCg00550 and AtCg00560 and AtCg00570 and AtCg00580 and AtCg00690 and AtCg00700 | -
photosystem II | 2 H2O, water [chloroplast] + 4 H+, proton [chloroplast] + 4 Photon [chloroplast] + 2 Plastoquinone-9 [chloroplast] + 0.00847227 prot_G00279 [chloroplast] + 0.0043989 prot_G00287 [chloroplast] + 0.00585607 prot_G00307 [chloroplast] + 0.00411388 prot_G00566 [chloroplast] + 0.00354605 prot_G00567 [chloroplast] + 0.00863284 prot_G00585 [chloroplast] + 0.00334461 prot_G00915 [chloroplast] + 0.00721216 prot_G01119 [chloroplast] + 0.0106272 prot_G01304 [chloroplast] + 0.0170967 prot_G01589 [chloroplast] + 0.00340117 prot_G01624 [chloroplast] + 0.0118793 prot_G01703 [chloroplast] + 0.0266649 prot_G01705 [chloroplast] + 0.0114665 prot_G01724 [chloroplast] + 0.00342562 prot_P56779 [chloroplast] + 0.00150243 prot_P56781 [chloroplast] + 0.0025454 prot_P56782 [chloroplast] + 0.00239724 prot_P56790 [chloroplast] + 0.00163125 prot_P60129 [chloroplast] + 0.00139477 prot_P61839 [chloroplast] + 0.00161446 prot_P62095 [chloroplast] + 0.00152104 prot_P62100 [chloroplast] + 0.00138054 prot_P62109 [chloroplast] + 0.00172321 prot_P62113 [chloroplast] → O2, oxygen [chloroplast] + 4 H+, proton [thylakoidLumen] + 2 Plastoquinol-9 [chloroplast] | several | 1.10.3.9 | ATTaz_0_CG10110 and ATTaz_0_CG10310 and ATTaz_0_CG10360 and ATTaz_0_CG10570 and ATTaz_0_CG10700 and ATTaz_0_1G42060 and ATTaz_0_1G59500 and ATTaz_0_1G70150 and ATTaz_0_2G13910 and ATTaz_0_2G29660 and ATTaz_0_2G29860 and ATTaz_0_3G30370 and ATTaz_0_4G28460 and ATTaz_0_5G64940 and AtCg00070 and AtCg00080 and AtCg00220 and AtCg00300 and AtCg00550 and AtCg00560 and AtCg00570 and AtCg00580 and AtCg00690 and AtCg00700 | -
photosystem II | 2 H2O, water [chloroplast] + 4 H+, proton [chloroplast] + 4 Photon [chloroplast] + 2 Plastoquinone-9 [chloroplast] + 0.00847227 prot_G00279 [chloroplast] + 0.0043989 prot_G00287 [chloroplast] + 0.00585607 prot_G00307 [chloroplast] + 0.00411388 prot_G00566 [chloroplast] + 0.00354605 prot_G00567 [chloroplast] + 0.00863284 prot_G00585 [chloroplast] + 0.00334461 prot_G00915 [chloroplast] + 0.00721216 prot_G01119 [chloroplast] + 0.0106272 prot_G01304 [chloroplast] + 0.0170967 prot_G01597 [chloroplast] + 0.00340117 prot_G01626 [chloroplast] + 0.0118793 prot_G01703 [chloroplast] + 0.0266649 prot_G01705 [chloroplast] + 0.0114665 prot_G01724 [chloroplast] + 0.00342562 prot_P56779 [chloroplast] + 0.00150243 prot_P56781 [chloroplast] + 0.0025454 prot_P56782 [chloroplast] + 0.00239724 prot_P56790 [chloroplast] + 0.00163125 prot_P60129 [chloroplast] + 0.00139477 prot_P61839 [chloroplast] + 0.00161446 prot_P62095 [chloroplast] + 0.00152104 prot_P62100 [chloroplast] + 0.00138054 prot_P62109 [chloroplast] + 0.00172321 prot_P62113 [chloroplast] → O2, oxygen [chloroplast] + 4 H+, proton [thylakoidLumen] + 2 Plastoquinol-9 [chloroplast] | several | 1.10.3.9 | ATTaz_0_CG10110 and ATTaz_0_CG10310 and ATTaz_0_CG10360 and ATTaz_0_CG10560 and ATTaz_0_CG10710 and ATTaz_0_1G42060 and ATTaz_0_1G59500 and ATTaz_0_1G70150 and ATTaz_0_2G13910 and ATTaz_0_2G29660 and ATTaz_0_2G29860 and ATTaz_0_3G30370 and ATTaz_0_4G28460 and ATTaz_0_5G64940 and AtCg00070 and AtCg00080 and AtCg00220 and AtCg00300 and AtCg00550 and AtCg00560 and AtCg00570 and AtCg00580 and AtCg00690 and AtCg00700 | -
photosystem II | 2 H2O, water [chloroplast] + 4 H+, proton [chloroplast] + 4 Photon [chloroplast] + 2 Plastoquinone-9 [chloroplast] + 0.00847227 prot_G00279 [chloroplast] + 0.0043989 prot_G00287 [chloroplast] + 0.00585607 prot_G00307 [chloroplast] + 0.00411388 prot_G00566 [chloroplast] + 0.00354605 prot_G00567 [chloroplast] + 0.00863284 prot_G00585 [chloroplast] + 0.00334461 prot_G00915 [chloroplast] + 0.00721216 prot_G01119 [chloroplast] + 0.0106272 prot_G01304 [chloroplast] + 0.0170967 prot_G01597 [chloroplast] + 0.00340117 prot_G01624 [chloroplast] + 0.011025 prot_G01648 [chloroplast] + 0.0266649 prot_G01705 [chloroplast] + 0.0114665 prot_G01724 [chloroplast] + 0.00342562 prot_P56779 [chloroplast] + 0.00150243 prot_P56781 [chloroplast] + 0.0025454 prot_P56782 [chloroplast] + 0.00239724 prot_P56790 [chloroplast] + 0.00163125 prot_P60129 [chloroplast] + 0.00139477 prot_P61839 [chloroplast] + 0.00161446 prot_P62095 [chloroplast] + 0.00152104 prot_P62100 [chloroplast] + 0.00138054 prot_P62109 [chloroplast] + 0.00172321 prot_P62113 [chloroplast] → O2, oxygen [chloroplast] + 4 H+, proton [thylakoidLumen] + 2 Plastoquinol-9 [chloroplast] | several | 1.10.3.9 | ATTaz_0_CG10190 and ATTaz_0_CG10310 and ATTaz_0_CG10360 and ATTaz_0_CG10560 and ATTaz_0_CG10570 and ATTaz_0_1G42060 and ATTaz_0_1G59500 and ATTaz_0_1G70150 and ATTaz_0_2G13910 and ATTaz_0_2G29660 and ATTaz_0_2G29860 and ATTaz_0_3G30370 and ATTaz_0_4G28460 and ATTaz_0_5G64940 and AtCg00070 and AtCg00080 and AtCg00220 and AtCg00300 and AtCg00550 and AtCg00560 and AtCg00570 and AtCg00580 and AtCg00690 and AtCg00700 | -
photosystem II | 2 H2O, water [chloroplast] + 4 H+, proton [chloroplast] + 4 Photon [chloroplast] + 2 Plastoquinone-9 [chloroplast] + 0.00847227 prot_G00279 [chloroplast] + 0.0043989 prot_G00287 [chloroplast] + 0.00585607 prot_G00307 [chloroplast] + 0.00411388 prot_G00566 [chloroplast] + 0.00354605 prot_G00567 [chloroplast] + 0.00863284 prot_G00585 [chloroplast] + 0.00334461 prot_G00915 [chloroplast] + 0.00721216 prot_G01119 [chloroplast] + 0.0106272 prot_G01304 [chloroplast] + 0.0170967 prot_G01589 [chloroplast] + 0.00340117 prot_G01624 [chloroplast] + 0.00884852 prot_G01678 [chloroplast] + 0.0118793 prot_G01703 [chloroplast] + 0.0266649 prot_G01705 [chloroplast] + 0.00342562 prot_P56779 [chloroplast] + 0.00150243 prot_P56781 [chloroplast] + 0.0025454 prot_P56782 [chloroplast] + 0.00239724 prot_P56790 [chloroplast] + 0.00163125 prot_P60129 [chloroplast] + 0.00139477 prot_P61839 [chloroplast] + 0.00161446 prot_P62095 [chloroplast] + 0.00152104 prot_P62100 [chloroplast] + 0.00138054 prot_P62109 [chloroplast] + 0.00172321 prot_P62113 [chloroplast] → O2, oxygen [chloroplast] + 4 H+, proton [thylakoidLumen] + 2 Plastoquinol-9 [chloroplast] | several | 1.10.3.9 | ATTaz_0_CG10110 and ATTaz_0_CG10250 and ATTaz_0_CG10360 and ATTaz_0_CG10570 and ATTaz_0_CG10700 and ATTaz_0_1G42060 and ATTaz_0_1G59500 and ATTaz_0_1G70150 and ATTaz_0_2G13910 and ATTaz_0_2G29660 and ATTaz_0_2G29860 and ATTaz_0_3G30370 and ATTaz_0_4G28460 and ATTaz_0_5G64940 and AtCg00070 and AtCg00080 and AtCg00220 and AtCg00300 and AtCg00550 and AtCg00560 and AtCg00570 and AtCg00580 and AtCg00690 and AtCg00700 | -
photosystem II | 2 H2O, water [chloroplast] + 4 H+, proton [chloroplast] + 4 Photon [chloroplast] + 2 Plastoquinone-9 [chloroplast] + 0.00847227 prot_G00279 [chloroplast] + 0.0043989 prot_G00287 [chloroplast] + 0.00585607 prot_G00307 [chloroplast] + 0.00411388 prot_G00566 [chloroplast] + 0.00354605 prot_G00567 [chloroplast] + 0.00863284 prot_G00585 [chloroplast] + 0.00334461 prot_G00915 [chloroplast] + 0.00721216 prot_G01119 [chloroplast] + 0.0106272 prot_G01304 [chloroplast] + 0.0170967 prot_G01604 [chloroplast] + 0.0118793 prot_G01643 [chloroplast] + 0.00340117 prot_G01676 [chloroplast] + 0.00884852 prot_G01678 [chloroplast] + 0.0266649 prot_G01705 [chloroplast] + 0.00342562 prot_P56779 [chloroplast] + 0.00150243 prot_P56781 [chloroplast] + 0.0025454 prot_P56782 [chloroplast] + 0.00239724 prot_P56790 [chloroplast] + 0.00163125 prot_P60129 [chloroplast] + 0.00139477 prot_P61839 [chloroplast] + 0.00161446 prot_P62095 [chloroplast] + 0.00152104 prot_P62100 [chloroplast] + 0.00138054 prot_P62109 [chloroplast] + 0.00172321 prot_P62113 [chloroplast] → O2, oxygen [chloroplast] + 4 H+, proton [thylakoidLumen] + 2 Plastoquinol-9 [chloroplast] | several | 1.10.3.9 | ATTaz_0_CG10250 and ATTaz_0_CG10360 and ATTaz_0_CG10850 and ATTaz_0_CG10860 and ATTaz_0_CG11200 and ATTaz_0_1G42060 and ATTaz_0_1G59500 and ATTaz_0_1G70150 and ATTaz_0_2G13910 and ATTaz_0_2G29660 and ATTaz_0_2G29860 and ATTaz_0_3G30370 and ATTaz_0_4G28460 and ATTaz_0_5G64940 and AtCg00070 and AtCg00080 and AtCg00220 and AtCg00300 and AtCg00550 and AtCg00560 and AtCg00570 and AtCg00580 and AtCg00690 and AtCg00700 | -
photosystem II | 2 H2O, water [chloroplast] + 4 H+, proton [chloroplast] + 4 Photon [chloroplast] + 2 Plastoquinone-9 [chloroplast] + 0.00847227 prot_G00279 [chloroplast] + 0.0043989 prot_G00287 [chloroplast] + 0.00585607 prot_G00307 [chloroplast] + 0.00411388 prot_G00566 [chloroplast] + 0.00354605 prot_G00567 [chloroplast] + 0.00863284 prot_G00585 [chloroplast] + 0.00334461 prot_G00915 [chloroplast] + 0.00721216 prot_G01119 [chloroplast] + 0.0106272 prot_G01304 [chloroplast] + 0.0170967 prot_G01597 [chloroplast] + 0.00340117 prot_G01626 [chloroplast] + 0.00884852 prot_G01678 [chloroplast] + 0.0118793 prot_G01703 [chloroplast] + 0.0266649 prot_G01705 [chloroplast] + 0.00342562 prot_P56779 [chloroplast] + 0.00150243 prot_P56781 [chloroplast] + 0.0025454 prot_P56782 [chloroplast] + 0.00239724 prot_P56790 [chloroplast] + 0.00163125 prot_P60129 [chloroplast] + 0.00139477 prot_P61839 [chloroplast] + 0.00161446 prot_P62095 [chloroplast] + 0.00152104 prot_P62100 [chloroplast] + 0.00138054 prot_P62109 [chloroplast] + 0.00172321 prot_P62113 [chloroplast] → O2, oxygen [chloroplast] + 4 H+, proton [thylakoidLumen] + 2 Plastoquinol-9 [chloroplast] | several | 1.10.3.9 | ATTaz_0_CG10110 and ATTaz_0_CG10250 and ATTaz_0_CG10360 and ATTaz_0_CG10560 and ATTaz_0_CG10710 and ATTaz_0_1G42060 and ATTaz_0_1G59500 and ATTaz_0_1G70150 and ATTaz_0_2G13910 and ATTaz_0_2G29660 and ATTaz_0_2G29860 and ATTaz_0_3G30370 and ATTaz_0_4G28460 and ATTaz_0_5G64940 and AtCg00070 and AtCg00080 and AtCg00220 and AtCg00300 and AtCg00550 and AtCg00560 and AtCg00570 and AtCg00580 and AtCg00690 and AtCg00700 | -
photosystem II | 2 H2O, water [chloroplast] + 4 H+, proton [chloroplast] + 4 Photon [chloroplast] + 2 Plastoquinone-9 [chloroplast] + 0.00847227 prot_G00279 [chloroplast] + 0.0043989 prot_G00287 [chloroplast] + 0.00585607 prot_G00307 [chloroplast] + 0.00411388 prot_G00566 [chloroplast] + 0.00354605 prot_G00567 [chloroplast] + 0.00863284 prot_G00585 [chloroplast] + 0.00334461 prot_G00915 [chloroplast] + 0.00721216 prot_G01119 [chloroplast] + 0.0106272 prot_G01304 [chloroplast] + 0.0170967 prot_G01589 [chloroplast] + 0.00340117 prot_G01624 [chloroplast] + 0.0118793 prot_G01641 [chloroplast] + 0.0266649 prot_G01705 [chloroplast] + 0.0114665 prot_G01724 [chloroplast] + 0.00342562 prot_P56779 [chloroplast] + 0.00150243 prot_P56781 [chloroplast] + 0.0025454 prot_P56782 [chloroplast] + 0.00239724 prot_P56790 [chloroplast] + 0.00163125 prot_P60129 [chloroplast] + 0.00139477 prot_P61839 [chloroplast] + 0.00161446 prot_P62095 [chloroplast] + 0.00152104 prot_P62100 [chloroplast] + 0.00138054 prot_P62109 [chloroplast] + 0.00172321 prot_P62113 [chloroplast] → O2, oxygen [chloroplast] + 4 H+, proton [thylakoidLumen] + 2 Plastoquinol-9 [chloroplast] | several | 1.10.3.9 | ATTaz_0_CG10050 and ATTaz_0_CG10310 and ATTaz_0_CG10360 and ATTaz_0_CG10570 and ATTaz_0_CG10700 and ATTaz_0_1G42060 and ATTaz_0_1G59500 and ATTaz_0_1G70150 and ATTaz_0_2G13910 and ATTaz_0_2G29660 and ATTaz_0_2G29860 and ATTaz_0_3G30370 and ATTaz_0_4G28460 and ATTaz_0_5G64940 and AtCg00070 and AtCg00080 and AtCg00220 and AtCg00300 and AtCg00550 and AtCg00560 and AtCg00570 and AtCg00580 and AtCg00690 and AtCg00700 | -
photosystem II | 2 H2O, water [chloroplast] + 4 H+, proton [chloroplast] + 4 Photon [chloroplast] + 2 Plastoquinone-9 [chloroplast] + 0.00847227 prot_G00279 [chloroplast] + 0.0043989 prot_G00287 [chloroplast] + 0.00585607 prot_G00307 [chloroplast] + 0.00411388 prot_G00566 [chloroplast] + 0.00354605 prot_G00567 [chloroplast] + 0.00863284 prot_G00585 [chloroplast] + 0.00334461 prot_G00915 [chloroplast] + 0.00721216 prot_G01119 [chloroplast] + 0.0106272 prot_G01304 [chloroplast] + 0.0170967 prot_G01597 [chloroplast] + 0.00340117 prot_G01626 [chloroplast] + 0.0118793 prot_G01641 [chloroplast] + 0.0266649 prot_G01705 [chloroplast] + 0.0114665 prot_G01724 [chloroplast] + 0.00342562 prot_P56779 [chloroplast] + 0.00150243 prot_P56781 [chloroplast] + 0.0025454 prot_P56782 [chloroplast] + 0.00239724 prot_P56790 [chloroplast] + 0.00163125 prot_P60129 [chloroplast] + 0.00139477 prot_P61839 [chloroplast] + 0.00161446 prot_P62095 [chloroplast] + 0.00152104 prot_P62100 [chloroplast] + 0.00138054 prot_P62109 [chloroplast] + 0.00172321 prot_P62113 [chloroplast] → O2, oxygen [chloroplast] + 4 H+, proton [thylakoidLumen] + 2 Plastoquinol-9 [chloroplast] | several | 1.10.3.9 | ATTaz_0_CG10050 and ATTaz_0_CG10310 and ATTaz_0_CG10360 and ATTaz_0_CG10560 and ATTaz_0_CG10710 and ATTaz_0_1G42060 and ATTaz_0_1G59500 and ATTaz_0_1G70150 and ATTaz_0_2G13910 and ATTaz_0_2G29660 and ATTaz_0_2G29860 and ATTaz_0_3G30370 and ATTaz_0_4G28460 and ATTaz_0_5G64940 and AtCg00070 and AtCg00080 and AtCg00220 and AtCg00300 and AtCg00550 and AtCg00560 and AtCg00570 and AtCg00580 and AtCg00690 and AtCg00700 | -
photosystem II | 2 H2O, water [chloroplast] + 4 H+, proton [chloroplast] + 4 Photon [chloroplast] + 2 Plastoquinone-9 [chloroplast] + 0.00847227 prot_G00279 [chloroplast] + 0.0043989 prot_G00287 [chloroplast] + 0.00585607 prot_G00307 [chloroplast] + 0.00411388 prot_G00566 [chloroplast] + 0.00354605 prot_G00567 [chloroplast] + 0.00863284 prot_G00585 [chloroplast] + 0.00334461 prot_G00915 [chloroplast] + 0.00721216 prot_G01119 [chloroplast] + 0.0106272 prot_G01304 [chloroplast] + 0.0170967 prot_G01597 [chloroplast] + 0.00340117 prot_G01624 [chloroplast] + 0.011025 prot_G01648 [chloroplast] + 0.00884852 prot_G01678 [chloroplast] + 0.0266649 prot_G01705 [chloroplast] + 0.00342562 prot_P56779 [chloroplast] + 0.00150243 prot_P56781 [chloroplast] + 0.0025454 prot_P56782 [chloroplast] + 0.00239724 prot_P56790 [chloroplast] + 0.00163125 prot_P60129 [chloroplast] + 0.00139477 prot_P61839 [chloroplast] + 0.00161446 prot_P62095 [chloroplast] + 0.00152104 prot_P62100 [chloroplast] + 0.00138054 prot_P62109 [chloroplast] + 0.00172321 prot_P62113 [chloroplast] → O2, oxygen [chloroplast] + 4 H+, proton [thylakoidLumen] + 2 Plastoquinol-9 [chloroplast] | several | 1.10.3.9 | ATTaz_0_CG10190 and ATTaz_0_CG10250 and ATTaz_0_CG10360 and ATTaz_0_CG10560 and ATTaz_0_CG10570 and ATTaz_0_1G42060 and ATTaz_0_1G59500 and ATTaz_0_1G70150 and ATTaz_0_2G13910 and ATTaz_0_2G29660 and ATTaz_0_2G29860 and ATTaz_0_3G30370 and ATTaz_0_4G28460 and ATTaz_0_5G64940 and AtCg00070 and AtCg00080 and AtCg00220 and AtCg00300 and AtCg00550 and AtCg00560 and AtCg00570 and AtCg00580 and AtCg00690 and AtCg00700 | -
photosystem II | 2 H2O, water [chloroplast] + 4 H+, proton [chloroplast] + 4 Photon [chloroplast] + 2 Plastoquinone-9 [chloroplast] + 0.00847227 prot_G00279 [chloroplast] + 0.0043989 prot_G00287 [chloroplast] + 0.00585607 prot_G00307 [chloroplast] + 0.00411388 prot_G00566 [chloroplast] + 0.00354605 prot_G00567 [chloroplast] + 0.00863284 prot_G00585 [chloroplast] + 0.00334461 prot_G00915 [chloroplast] + 0.00721216 prot_G01119 [chloroplast] + 0.0106272 prot_G01304 [chloroplast] + 0.0170967 prot_G01589 [chloroplast] + 0.00340117 prot_G01624 [chloroplast] + 0.0118793 prot_G01641 [chloroplast] + 0.00884852 prot_G01678 [chloroplast] + 0.0266649 prot_G01705 [chloroplast] + 0.00342562 prot_P56779 [chloroplast] + 0.00150243 prot_P56781 [chloroplast] + 0.0025454 prot_P56782 [chloroplast] + 0.00239724 prot_P56790 [chloroplast] + 0.00163125 prot_P60129 [chloroplast] + 0.00139477 prot_P61839 [chloroplast] + 0.00161446 prot_P62095 [chloroplast] + 0.00152104 prot_P62100 [chloroplast] + 0.00138054 prot_P62109 [chloroplast] + 0.00172321 prot_P62113 [chloroplast] → O2, oxygen [chloroplast] + 4 H+, proton [thylakoidLumen] + 2 Plastoquinol-9 [chloroplast] | several | 1.10.3.9 | ATTaz_0_CG10050 and ATTaz_0_CG10250 and ATTaz_0_CG10360 and ATTaz_0_CG10570 and ATTaz_0_CG10700 and ATTaz_0_1G42060 and ATTaz_0_1G59500 and ATTaz_0_1G70150 and ATTaz_0_2G13910 and ATTaz_0_2G29660 and ATTaz_0_2G29860 and ATTaz_0_3G30370 and ATTaz_0_4G28460 and ATTaz_0_5G64940 and AtCg00070 and AtCg00080 and AtCg00220 and AtCg00300 and AtCg00550 and AtCg00560 and AtCg00570 and AtCg00580 and AtCg00690 and AtCg00700 | -
photosystem II | 2 H2O, water [chloroplast] + 4 H+, proton [chloroplast] + 4 Photon [chloroplast] + 2 Plastoquinone-9 [chloroplast] + 0.00847227 prot_G00279 [chloroplast] + 0.0043989 prot_G00287 [chloroplast] + 0.00585607 prot_G00307 [chloroplast] + 0.00411388 prot_G00566 [chloroplast] + 0.00354605 prot_G00567 [chloroplast] + 0.00863284 prot_G00585 [chloroplast] + 0.00334461 prot_G00915 [chloroplast] + 0.00721216 prot_G01119 [chloroplast] + 0.0106272 prot_G01304 [chloroplast] + 0.0170967 prot_G01597 [chloroplast] + 0.00340117 prot_G01626 [chloroplast] + 0.0118793 prot_G01641 [chloroplast] + 0.00884852 prot_G01678 [chloroplast] + 0.0266649 prot_G01705 [chloroplast] + 0.00342562 prot_P56779 [chloroplast] + 0.00150243 prot_P56781 [chloroplast] + 0.0025454 prot_P56782 [chloroplast] + 0.00239724 prot_P56790 [chloroplast] + 0.00163125 prot_P60129 [chloroplast] + 0.00139477 prot_P61839 [chloroplast] + 0.00161446 prot_P62095 [chloroplast] + 0.00152104 prot_P62100 [chloroplast] + 0.00138054 prot_P62109 [chloroplast] + 0.00172321 prot_P62113 [chloroplast] → O2, oxygen [chloroplast] + 4 H+, proton [thylakoidLumen] + 2 Plastoquinol-9 [chloroplast] | several | 1.10.3.9 | ATTaz_0_CG10050 and ATTaz_0_CG10250 and ATTaz_0_CG10360 and ATTaz_0_CG10560 and ATTaz_0_CG10710 and ATTaz_0_1G42060 and ATTaz_0_1G59500 and ATTaz_0_1G70150 and ATTaz_0_2G13910 and ATTaz_0_2G29660 and ATTaz_0_2G29860 and ATTaz_0_3G30370 and ATTaz_0_4G28460 and ATTaz_0_5G64940 and AtCg00070 and AtCg00080 and AtCg00220 and AtCg00300 and AtCg00550 and AtCg00560 and AtCg00570 and AtCg00580 and AtCg00690 and AtCg00700 | -
photosystem II | 2 H2O, water [chloroplast] + 4 H+, proton [chloroplast] + 4 Photon [chloroplast] + 2 Plastoquinone-9 [chloroplast] + 0.00847227 prot_G00279 [chloroplast] + 0.0043989 prot_G00287 [chloroplast] + 0.00585607 prot_G00307 [chloroplast] + 0.00411388 prot_G00566 [chloroplast] + 0.00354605 prot_G00567 [chloroplast] + 0.00863284 prot_G00585 [chloroplast] + 0.00334461 prot_G00915 [chloroplast] + 0.00721216 prot_G01119 [chloroplast] + 0.0106272 prot_G01304 [chloroplast] + 0.0170967 prot_G01597 [chloroplast] + 0.00340117 prot_G01624 [chloroplast] + 0.0118793 prot_G01703 [chloroplast] + 0.0266649 prot_G01705 [chloroplast] + 0.0114665 prot_G01724 [chloroplast] + 0.00342562 prot_P56779 [chloroplast] + 0.00150243 prot_P56781 [chloroplast] + 0.0025454 prot_P56782 [chloroplast] + 0.00239724 prot_P56790 [chloroplast] + 0.00163125 prot_P60129 [chloroplast] + 0.00139477 prot_P61839 [chloroplast] + 0.00161446 prot_P62095 [chloroplast] + 0.00152104 prot_P62100 [chloroplast] + 0.00138054 prot_P62109 [chloroplast] + 0.00172321 prot_P62113 [chloroplast] → O2, oxygen [chloroplast] + 4 H+, proton [thylakoidLumen] + 2 Plastoquinol-9 [chloroplast] | several | 1.10.3.9 | ATTaz_0_CG10110 and ATTaz_0_CG10310 and ATTaz_0_CG10360 and ATTaz_0_CG10560 and ATTaz_0_CG10570 and ATTaz_0_1G42060 and ATTaz_0_1G59500 and ATTaz_0_1G70150 and ATTaz_0_2G13910 and ATTaz_0_2G29660 and ATTaz_0_2G29860 and ATTaz_0_3G30370 and ATTaz_0_4G28460 and ATTaz_0_5G64940 and AtCg00070 and AtCg00080 and AtCg00220 and AtCg00300 and AtCg00550 and AtCg00560 and AtCg00570 and AtCg00580 and AtCg00690 and AtCg00700 | -
photosystem II | 2 H2O, water [chloroplast] + 4 H+, proton [chloroplast] + 4 Photon [chloroplast] + 2 Plastoquinone-9 [chloroplast] + 0.00847227 prot_G00279 [chloroplast] + 0.0043989 prot_G00287 [chloroplast] + 0.00585607 prot_G00307 [chloroplast] + 0.00411388 prot_G00566 [chloroplast] + 0.00354605 prot_G00567 [chloroplast] + 0.00863284 prot_G00585 [chloroplast] + 0.00334461 prot_G00915 [chloroplast] + 0.00721216 prot_G01119 [chloroplast] + 0.0106272 prot_G01304 [chloroplast] + 0.0170967 prot_G01597 [chloroplast] + 0.00340117 prot_G01624 [chloroplast] + 0.00884852 prot_G01678 [chloroplast] + 0.0118793 prot_G01703 [chloroplast] + 0.0266649 prot_G01705 [chloroplast] + 0.00342562 prot_P56779 [chloroplast] + 0.00150243 prot_P56781 [chloroplast] + 0.0025454 prot_P56782 [chloroplast] + 0.00239724 prot_P56790 [chloroplast] + 0.00163125 prot_P60129 [chloroplast] + 0.00139477 prot_P61839 [chloroplast] + 0.00161446 prot_P62095 [chloroplast] + 0.00152104 prot_P62100 [chloroplast] + 0.00138054 prot_P62109 [chloroplast] + 0.00172321 prot_P62113 [chloroplast] → O2, oxygen [chloroplast] + 4 H+, proton [thylakoidLumen] + 2 Plastoquinol-9 [chloroplast] | several | 1.10.3.9 | ATTaz_0_CG10110 and ATTaz_0_CG10250 and ATTaz_0_CG10360 and ATTaz_0_CG10560 and ATTaz_0_CG10570 and ATTaz_0_1G42060 and ATTaz_0_1G59500 and ATTaz_0_1G70150 and ATTaz_0_2G13910 and ATTaz_0_2G29660 and ATTaz_0_2G29860 and ATTaz_0_3G30370 and ATTaz_0_4G28460 and ATTaz_0_5G64940 and AtCg00070 and AtCg00080 and AtCg00220 and AtCg00300 and AtCg00550 and AtCg00560 and AtCg00570 and AtCg00580 and AtCg00690 and AtCg00700 | -
photosystem II | 2 H2O, water [chloroplast] + 4 H+, proton [chloroplast] + 4 Photon [chloroplast] + 2 Plastoquinone-9 [chloroplast] + 0.00847227 prot_G00279 [chloroplast] + 0.0043989 prot_G00287 [chloroplast] + 0.00585607 prot_G00307 [chloroplast] + 0.00411388 prot_G00566 [chloroplast] + 0.00354605 prot_G00567 [chloroplast] + 0.00863284 prot_G00585 [chloroplast] + 0.00334461 prot_G00915 [chloroplast] + 0.00721216 prot_G01119 [chloroplast] + 0.0106272 prot_G01304 [chloroplast] + 0.0170967 prot_G01597 [chloroplast] + 0.00340117 prot_G01624 [chloroplast] + 0.0118793 prot_G01641 [chloroplast] + 0.0266649 prot_G01705 [chloroplast] + 0.0114665 prot_G01724 [chloroplast] + 0.00342562 prot_P56779 [chloroplast] + 0.00150243 prot_P56781 [chloroplast] + 0.0025454 prot_P56782 [chloroplast] + 0.00239724 prot_P56790 [chloroplast] + 0.00163125 prot_P60129 [chloroplast] + 0.00139477 prot_P61839 [chloroplast] + 0.00161446 prot_P62095 [chloroplast] + 0.00152104 prot_P62100 [chloroplast] + 0.00138054 prot_P62109 [chloroplast] + 0.00172321 prot_P62113 [chloroplast] → O2, oxygen [chloroplast] + 4 H+, proton [thylakoidLumen] + 2 Plastoquinol-9 [chloroplast] | several | 1.10.3.9 | ATTaz_0_CG10050 and ATTaz_0_CG10310 and ATTaz_0_CG10360 and ATTaz_0_CG10560 and ATTaz_0_CG10570 and ATTaz_0_1G42060 and ATTaz_0_1G59500 and ATTaz_0_1G70150 and ATTaz_0_2G13910 and ATTaz_0_2G29660 and ATTaz_0_2G29860 and ATTaz_0_3G30370 and ATTaz_0_4G28460 and ATTaz_0_5G64940 and AtCg00070 and AtCg00080 and AtCg00220 and AtCg00300 and AtCg00550 and AtCg00560 and AtCg00570 and AtCg00580 and AtCg00690 and AtCg00700 | -
photosystem II | 2 H2O, water [chloroplast] + 4 H+, proton [chloroplast] + 4 Photon [chloroplast] + 2 Plastoquinone-9 [chloroplast] + 0.00847227 prot_G00279 [chloroplast] + 0.0043989 prot_G00287 [chloroplast] + 0.00585607 prot_G00307 [chloroplast] + 0.00411388 prot_G00566 [chloroplast] + 0.00354605 prot_G00567 [chloroplast] + 0.00863284 prot_G00585 [chloroplast] + 0.00334461 prot_G00915 [chloroplast] + 0.00721216 prot_G01119 [chloroplast] + 0.0106272 prot_G01304 [chloroplast] + 0.0170967 prot_G01597 [chloroplast] + 0.00340117 prot_G01624 [chloroplast] + 0.0118793 prot_G01641 [chloroplast] + 0.00884852 prot_G01678 [chloroplast] + 0.0266649 prot_G01705 [chloroplast] + 0.00342562 prot_P56779 [chloroplast] + 0.00150243 prot_P56781 [chloroplast] + 0.0025454 prot_P56782 [chloroplast] + 0.00239724 prot_P56790 [chloroplast] + 0.00163125 prot_P60129 [chloroplast] + 0.00139477 prot_P61839 [chloroplast] + 0.00161446 prot_P62095 [chloroplast] + 0.00152104 prot_P62100 [chloroplast] + 0.00138054 prot_P62109 [chloroplast] + 0.00172321 prot_P62113 [chloroplast] → O2, oxygen [chloroplast] + 4 H+, proton [thylakoidLumen] + 2 Plastoquinol-9 [chloroplast] | several | 1.10.3.9 | ATTaz_0_CG10050 and ATTaz_0_CG10250 and ATTaz_0_CG10360 and ATTaz_0_CG10560 and ATTaz_0_CG10570 and ATTaz_0_1G42060 and ATTaz_0_1G59500 and ATTaz_0_1G70150 and ATTaz_0_2G13910 and ATTaz_0_2G29660 and ATTaz_0_2G29860 and ATTaz_0_3G30370 and ATTaz_0_4G28460 and ATTaz_0_5G64940 and AtCg00070 and AtCg00080 and AtCg00220 and AtCg00300 and AtCg00550 and AtCg00560 and AtCg00570 and AtCg00580 and AtCg00690 and AtCg00700 | -
photosystem II | 2 H2O, water [chloroplast] + 4 H+, proton [chloroplast] + 4 Photon [chloroplast] + 2 Plastoquinone-9 [chloroplast] + 0.00847227 prot_G00279 [chloroplast] + 0.0043989 prot_G00287 [chloroplast] + 0.00585607 prot_G00307 [chloroplast] + 0.00411388 prot_G00566 [chloroplast] + 0.00354605 prot_G00567 [chloroplast] + 0.00863284 prot_G00585 [chloroplast] + 0.00334461 prot_G00915 [chloroplast] + 0.00721216 prot_G01119 [chloroplast] + 0.0106272 prot_G01304 [chloroplast] + 0.00340117 prot_G01583 [chloroplast] + 0.0170967 prot_G01597 [chloroplast] + 0.0118793 prot_G01643 [chloroplast] + 0.0266649 prot_G01705 [chloroplast] + 0.0114665 prot_G01724 [chloroplast] + 0.00342562 prot_P56779 [chloroplast] + 0.00150243 prot_P56781 [chloroplast] + 0.0025454 prot_P56782 [chloroplast] + 0.00239724 prot_P56790 [chloroplast] + 0.00163125 prot_P60129 [chloroplast] + 0.00139477 prot_P61839 [chloroplast] + 0.00161446 prot_P62095 [chloroplast] + 0.00152104 prot_P62100 [chloroplast] + 0.00138054 prot_P62109 [chloroplast] + 0.00172321 prot_P62113 [chloroplast] → O2, oxygen [chloroplast] + 4 H+, proton [thylakoidLumen] + 2 Plastoquinol-9 [chloroplast] | several | 1.10.3.9 | ATTaz_0_CG10310 and ATTaz_0_CG10360 and ATTaz_0_CG10560 and ATTaz_0_CG11080 and ATTaz_0_CG11200 and ATTaz_0_1G42060 and ATTaz_0_1G59500 and ATTaz_0_1G70150 and ATTaz_0_2G13910 and ATTaz_0_2G29660 and ATTaz_0_2G29860 and ATTaz_0_3G30370 and ATTaz_0_4G28460 and ATTaz_0_5G64940 and AtCg00070 and AtCg00080 and AtCg00220 and AtCg00300 and AtCg00550 and AtCg00560 and AtCg00570 and AtCg00580 and AtCg00690 and AtCg00700 | -
photosystem II | 2 H2O, water [chloroplast] + 4 H+, proton [chloroplast] + 4 Photon [chloroplast] + 2 Plastoquinone-9 [chloroplast] + 0.00847227 prot_G00279 [chloroplast] + 0.0043989 prot_G00287 [chloroplast] + 0.00585607 prot_G00307 [chloroplast] + 0.00411388 prot_G00566 [chloroplast] + 0.00354605 prot_G00567 [chloroplast] + 0.00863284 prot_G00585 [chloroplast] + 0.00334461 prot_G00915 [chloroplast] + 0.00747528 prot_G01159 [chloroplast] + 0.0106272 prot_G01304 [chloroplast] + 0.00340117 prot_G01583 [chloroplast] + 0.0118793 prot_G01643 [chloroplast] + 0.0266649 prot_G01705 [chloroplast] + 0.0170967 prot_G01706 [chloroplast] + 0.0114665 prot_G01724 [chloroplast] + 0.00342562 prot_P56779 [chloroplast] + 0.00150243 prot_P56781 [chloroplast] + 0.0025454 prot_P56782 [chloroplast] + 0.00239724 prot_P56790 [chloroplast] + 0.00163125 prot_P60129 [chloroplast] + 0.00139477 prot_P61839 [chloroplast] + 0.00161446 prot_P62095 [chloroplast] + 0.00152104 prot_P62100 [chloroplast] + 0.00138054 prot_P62109 [chloroplast] + 0.00172321 prot_P62113 [chloroplast] → O2, oxygen [chloroplast] + 4 H+, proton [thylakoidLumen] + 2 Plastoquinol-9 [chloroplast] | several | 1.10.3.9 | ATTaz_0_CG10310 and ATTaz_0_CG10360 and ATTaz_0_CG10990 and ATTaz_0_CG11080 and ATTaz_0_CG11200 and ATTaz_0_1G42060 and ATTaz_0_1G59500 and ATTaz_0_1G70150 and ATTaz_0_2G13910 and ATTaz_0_2G29660 and ATTaz_0_2G29860 and ATTaz_0_3G30370 and ATTaz_0_4G14310 and ATTaz_0_5G64940 and AtCg00070 and AtCg00080 and AtCg00220 and AtCg00300 and AtCg00550 and AtCg00560 and AtCg00570 and AtCg00580 and AtCg00690 and AtCg00700 | -
photosystem II | 2 H2O, water [chloroplast] + 4 H+, proton [chloroplast] + 4 Photon [chloroplast] + 2 Plastoquinone-9 [chloroplast] + 0.00847227 prot_G00279 [chloroplast] + 0.0043989 prot_G00287 [chloroplast] + 0.00585607 prot_G00307 [chloroplast] + 0.00411388 prot_G00566 [chloroplast] + 0.00354605 prot_G00567 [chloroplast] + 0.00863284 prot_G00585 [chloroplast] + 0.00334461 prot_G00915 [chloroplast] + 0.00747528 prot_G01159 [chloroplast] + 0.0106272 prot_G01304 [chloroplast] + 0.00340117 prot_G01583 [chloroplast] + 0.0118793 prot_G01643 [chloroplast] + 0.00884852 prot_G01678 [chloroplast] + 0.0266649 prot_G01705 [chloroplast] + 0.0170967 prot_G01706 [chloroplast] + 0.00342562 prot_P56779 [chloroplast] + 0.00150243 prot_P56781 [chloroplast] + 0.0025454 prot_P56782 [chloroplast] + 0.00239724 prot_P56790 [chloroplast] + 0.00163125 prot_P60129 [chloroplast] + 0.00139477 prot_P61839 [chloroplast] + 0.00161446 prot_P62095 [chloroplast] + 0.00152104 prot_P62100 [chloroplast] + 0.00138054 prot_P62109 [chloroplast] + 0.00172321 prot_P62113 [chloroplast] → O2, oxygen [chloroplast] + 4 H+, proton [thylakoidLumen] + 2 Plastoquinol-9 [chloroplast] | several | 1.10.3.9 | ATTaz_0_CG10250 and ATTaz_0_CG10360 and ATTaz_0_CG10990 and ATTaz_0_CG11080 and ATTaz_0_CG11200 and ATTaz_0_1G42060 and ATTaz_0_1G59500 and ATTaz_0_1G70150 and ATTaz_0_2G13910 and ATTaz_0_2G29660 and ATTaz_0_2G29860 and ATTaz_0_3G30370 and ATTaz_0_4G14310 and ATTaz_0_5G64940 and AtCg00070 and AtCg00080 and AtCg00220 and AtCg00300 and AtCg00550 and AtCg00560 and AtCg00570 and AtCg00580 and AtCg00690 and AtCg00700 | -
photosystem II | 2 H2O, water [chloroplast] + 4 H+, proton [chloroplast] + 4 Photon [chloroplast] + 2 Plastoquinone-9 [chloroplast] + 0.00847227 prot_G00279 [chloroplast] + 0.0043989 prot_G00287 [chloroplast] + 0.00585607 prot_G00307 [chloroplast] + 0.00411388 prot_G00566 [chloroplast] + 0.00354605 prot_G00567 [chloroplast] + 0.00863284 prot_G00585 [chloroplast] + 0.00334461 prot_G00915 [chloroplast] + 0.00747528 prot_G01159 [chloroplast] + 0.0106272 prot_G01304 [chloroplast] + 0.0118793 prot_G01643 [chloroplast] + 0.00340117 prot_G01683 [chloroplast] + 0.0266649 prot_G01705 [chloroplast] + 0.0170967 prot_G01706 [chloroplast] + 0.0114665 prot_G01724 [chloroplast] + 0.00342562 prot_P56779 [chloroplast] + 0.00150243 prot_P56781 [chloroplast] + 0.0025454 prot_P56782 [chloroplast] + 0.00239724 prot_P56790 [chloroplast] + 0.00163125 prot_P60129 [chloroplast] + 0.00139477 prot_P61839 [chloroplast] + 0.00161446 prot_P62095 [chloroplast] + 0.00152104 prot_P62100 [chloroplast] + 0.00138054 prot_P62109 [chloroplast] + 0.00172321 prot_P62113 [chloroplast] → O2, oxygen [chloroplast] + 4 H+, proton [thylakoidLumen] + 2 Plastoquinol-9 [chloroplast] | several | 1.10.3.9 | ATTaz_0_CG10310 and ATTaz_0_CG10360 and ATTaz_0_CG10990 and ATTaz_0_CG11000 and ATTaz_0_CG11200 and ATTaz_0_1G42060 and ATTaz_0_1G59500 and ATTaz_0_1G70150 and ATTaz_0_2G13910 and ATTaz_0_2G29660 and ATTaz_0_2G29860 and ATTaz_0_3G30370 and ATTaz_0_4G14310 and ATTaz_0_5G64940 and AtCg00070 and AtCg00080 and AtCg00220 and AtCg00300 and AtCg00550 and AtCg00560 and AtCg00570 and AtCg00580 and AtCg00690 and AtCg00700 | -